One subsystem of Lactobacillus_reuteri_MM4_1A_ (opencobra/cobratoolbox), a genome-scale metabolic model of Limosilactobacillus reuteri MM4-1A: 129 reactions and 67 genes.

1. 1,2 diacylglycerol transport (extracellular to cytoplasm, n-C18:0)
   1,2-Diacyl-sn-glycerol (dioctadecanoyl, n-C18:0) [extracellular space] → 1,2-Diacyl-sn-glycerol (dioctadecanoyl, n-C18:0) [cytosol]

2. 1,3-propanediol transporter via diffusion
   Propane-1,3-diol [extracellular space] ⇌ Propane-1,3-diol [cytosol]

3. meso-2,6-Diaminoheptanedioate transport via proton symport, reversible
   meso-2,6-Diaminoheptanedioate [extracellular space] + H+ [extracellular space] ⇌ meso-2,6-Diaminoheptanedioate [cytosol] + H+ [cytosol]

4. 2-Oxobutanoate transport via proton symport, reversible
   2-Oxobutanoate [extracellular space] + H+ [extracellular space] ⇌ 2-Oxobutanoate [cytosol] + H+ [cytosol]

5. 4-Hydroxybenzoate transport via proton symport
   4-hydroxybenzoate [extracellular space] + H+ [extracellular space] ⇌ 4-hydroxybenzoate [cytosol] + H+ [cytosol]

6. Acetaldehyde Reversible Transport
   acetaldehyde [extracellular space] ⇌ acetaldehyde [cytosol]

7. Acetate Reversible Transport via Proton Symport
   acetate [extracellular space] + H+ [extracellular space] ⇌ acetate [cytosol] + H+ [cytosol]

8. adenine transport in via proton symport, reversible
   Adenine [extracellular space] + H+ [extracellular space] ⇌ Adenine [cytosol] + H+ [cytosol]

9. alpha-ketoglutarate/malate transporter
   2-Oxoglutarate [cytosol] + (S)-malate(2-) [extracellular space] ⇌ 2-Oxoglutarate [extracellular space] + (S)-malate(2-) [cytosol]

10. L-alanyl-L-threonine transport via ABC system
   L-alanyl-L-threonine [extracellular space] + ATP [cytosol] + H2O [cytosol] → ADP [cytosol] + L-alanyl-L-threonine [cytosol] + H+ [cytosol] + phosphate [cytosol]

11. L-Alanine Reversible Transport via Proton Symport
   L-alanine [extracellular space] + H+ [extracellular space] ⇌ L-alanine [cytosol] + H+ [cytosol]

12. Allatoin transport in via proton symport
   Allantoin [extracellular space] + H+ [extracellular space] ⇌ Allantoin [cytosol] + H+ [cytosol]
   Genes: 548485.3.peg.1343

13. L-arabinose transport via ABC system, EC 3.6.3.17
   L-arabinose [extracellular space] + ATP [cytosol] + H2O [cytosol] → ADP [cytosol] + L-arabinose [cytosol] + H+ [cytosol] + phosphate [cytosol]

14. L-arabinose transport via proton symport
   L-arabinose [extracellular space] + H+ [extracellular space] ⇌ L-arabinose [cytosol] + H+ [cytosol]
   Genes: 548485.3.peg.655

15. L arginine transport in via proton symport
   L-argininium(1+) [extracellular space] + H+ [extracellular space] → L-argininium(1+) [cytosol] + H+ [cytosol]

16. Y+Lat2 Utilized Transport
   L-argininium(1+) [extracellular space] + Ornithine [cytosol] ⇌ L-argininium(1+) [cytosol] + Ornithine [extracellular space]
   Genes: (548485.3.peg.455 and 548485.3.peg.456) or (548485.3.peg.622 and 548485.3.peg.623) or 548485.3.peg.719 or 548485.3.peg.880

17. arsenobetaine transport in via ABC system
   Arsenobetaine [extracellular space] + ATP [cytosol] + H2O [cytosol] → ADP [cytosol] + Arsenobetaine [cytosol] + H+ [cytosol] + phosphate [cytosol]
   Genes: 548485.3.peg.1371

18. L-asparagine reversible transport via proton symport
   L-asparagine [extracellular space] + H+ [extracellular space] ⇌ L-asparagine [cytosol] + H+ [cytosol]

19. Biotin transport via ABC system
   ATP [cytosol] + Biotin [extracellular space] + H2O [cytosol] → ADP [cytosol] + Biotin [cytosol] + H+ [cytosol] + phosphate [cytosol]
   Genes: 548485.3.peg.1123

20. calcium transport via ABC system, EC 3.6.3, 3.6.3.8
   ATP [cytosol] + calcium(2+) [extracellular space] + H2O [cytosol] → ADP [cytosol] + calcium(2+) [cytosol] + H+ [cytosol] + phosphate [cytosol]

21. Release of B12 by SIMPle Diffusion
   Adenosylcobalamin [cytosol] → Adenosylcobalamin [extracellular space]

22. Cobalamin secretion
   Cob(I)alamin [cytosol] → Cob(I)alamin [extracellular space]

23. cadmium transport out via ABC system, EC 3.6.3.3, 3.6.3.46
   ATP [cytosol] + Cadmium [cytosol] + H2O [cytosol] → ADP [cytosol] + Cadmium [extracellular space] + H+ [cytosol] + phosphate [cytosol]
   Genes: 548485.3.peg.835 and 548485.3.peg.836

24. cadmium transport out via antiport, reversible
   Cadmium [cytosol] + H+ [extracellular space] + potassium [extracellular space] ⇌ Cadmium [extracellular space] + H+ [cytosol] + potassium [cytosol]
   Genes: 548485.3.peg.758

25. potassium transport via uniport reversible (facilitated diffusion)
   potassium [extracellular space] ⇌ potassium [cytosol]
   Genes: 548485.3.peg.544

26. potassium proton antiporter irreversible
   H+ [extracellular space] + potassium [cytosol] → H+ [cytosol] + potassium [extracellular space]
   Genes: 548485.3.peg.705 and 548485.3.peg.706

27. Zinc transport out via antiport
   H+ [extracellular space] + potassium [extracellular space] + Zinc [cytosol] ⇌ H+ [cytosol] + potassium [cytosol] + Zinc [extracellular space]
   Genes: 548485.3.peg.758

28. zinc transport via ABC system, EC 3.6.3.5
   ATP [cytosol] + H2O [cytosol] + Zinc [extracellular space] → ADP [cytosol] + H+ [cytosol] + phosphate [cytosol] + Zinc [cytosol]
   Genes: 548485.3.peg.1403 and 548485.3.peg.1404 and 548485.3.peg.1405

29. L-cysteinylglycine transport via ABC system
   ATP [cytosol] + L-cysteinylglycine [extracellular space] + H2O [cytosol] → ADP [cytosol] + L-cysteinylglycine [cytosol] + H+ [cytosol] + phosphate [cytosol]

30. CO2 Transporter via Diffusion
   CO2 [extracellular space] ⇌ CO2 [cytosol]

31. cobalt transport in/out via permease (no H+)
   Co2+ [cytosol] ⇌ Co2+ [extracellular space]
   Genes: 548485.3.peg.463

32. cytosine transport in via proton symport
   cytosine [extracellular space] + H+ [extracellular space] → cytosine [cytosol] + H+ [cytosol]
   Genes: 548485.3.peg.1343

33. Crotono-betaine ABC transport
   ATP [cytosol] + crotonobetaine [extracellular space] + H2O [cytosol] → ADP [cytosol] + crotonobetaine [cytosol] + H+ [cytosol] + phosphate [cytosol]
   Genes: 548485.3.peg.1371

34. L-cysteine reversible transport via proton symport
   L-cysteine [extracellular space] + H+ [extracellular space] ⇌ L-cysteine [cytosol] + H+ [cytosol]

35. Cytidine Transport in via Proton Symport, Reversible
   Cytidine [extracellular space] + H+ [extracellular space] ⇌ Cytidine [cytosol] + H+ [cytosol]

36. diacetyl transport out via proton antiport
   Diacetyl [cytosol] + H+ [extracellular space] → Diacetyl [extracellular space] + H+ [cytosol]

37. deoxyadenosine transport in via proton symport reversible
   2-deoxyadenosine [extracellular space] + H+ [extracellular space] ⇌ 2-deoxyadenosine [cytosol] + H+ [cytosol]

38. D-Alanine Transport via Proton Symport
   D-alanine [extracellular space] + H+ [extracellular space] ⇌ D-alanine [cytosol] + H+ [cytosol]
   Genes: 548485.3.peg.1567 or 548485.3.peg.1567 or 548485.3.peg.244 or 548485.3.peg.244

39. Fatty acid (dodecanoate) transport via facilitated irreversible diffusion
   laurate [extracellular space] ⇌ laurate [cytosol]

40. Dextrin uptake via ABC transporter
   ATP [cytosol] + Dextrin [extracellular space] + H2O [cytosol] → ADP [cytosol] + Dextrin [cytosol] + H+ [cytosol] + phosphate [cytosol]

41. Deoxyguanosine transport via proton symport reversible
   Deoxyguanosine [extracellular space] + H+ [extracellular space] ⇌ Deoxyguanosine [cytosol] + H+ [cytosol]

42. Deoxyribose transport via ABC system
   ATP [cytosol] + 2-deoxy-D-ribose [extracellular space] + H2O [cytosol] → ADP [cytosol] + 2-deoxy-D-ribose [cytosol] + H+ [cytosol] + phosphate [cytosol]
   Genes: 548485.3.peg.583

43. d_Serine transport via proton symport
   H+ [extracellular space] + D-serine [extracellular space] ⇌ H+ [cytosol] + D-serine [cytosol]
   Genes: 548485.3.peg.1567 or 548485.3.peg.244

44. D-Lactate Transport via Proton Symport
   H+ [extracellular space] + (R)-lactate [extracellular space] ⇌ H+ [cytosol] + (R)-lactate [cytosol]

45. Ethanol Reversible Transport
   ethanol [extracellular space] ⇌ ethanol [cytosol]

46. iron (II) transport via ABC system
   ATP [cytosol] + Fe2+ [extracellular space] + H2O [cytosol] → ADP [cytosol] + Fe2+ [cytosol] + H+ [cytosol] + phosphate [cytosol]
   Genes: 548485.3.peg.1232

47. iron (III) transport via ABC system, EC 3.6.3.30
   ATP [cytosol] + Fe3+ [extracellular space] + H2O [cytosol] → ADP [cytosol] + Fe3+ [cytosol] + H+ [cytosol] + phosphate [cytosol]

48. Folate transport via ECF transporter
   ATP [cytosol] + Folate [extracellular space] + H2O [cytosol] → ADP [cytosol] + Folate [cytosol] + H+ [cytosol] + phosphate [cytosol]

49. Galactitol transport via PEP:Pyr PTS
   galactitol [extracellular space] + Phosphoenolpyruvate [cytosol] → Galactitol 1-phosphate [cytosol] + pyruvate [cytosol]
   Genes: (548485.3.peg.168 and 548485.3.peg.1812) or (548485.3.peg.168 and 548485.3.peg.633)

50. D-galactose transport via ABC system, EC 3.6.3.17
   ATP [cytosol] + D-Galactose [extracellular space] + H2O [cytosol] → ADP [cytosol] + D-Galactose [cytosol] + H+ [cytosol] + phosphate [cytosol]

51. Galactose Transport (Uniport)
   D-Galactose [extracellular space] ⇌ D-Galactose [cytosol]
   Genes: 548485.3.peg.72 or 548485.3.peg.913

52. D-Galactose Transport via Proton Symport irreversible
   D-Galactose [extracellular space] + 2 H+ [extracellular space] → D-Galactose [cytosol] + 2 H+ [cytosol]

53. gbbtn[c] ABC transport
   ATP [cytosol] + gamma-butyrobetaine [extracellular space] + H2O [cytosol] → ADP [cytosol] + gamma-butyrobetaine [cytosol] + H+ [cytosol] + phosphate [cytosol]
   Genes: 548485.3.peg.1371

54. D-gluconate transport via proton symport, reversible
   D-gluconate [extracellular space] + H+ [extracellular space] ⇌ D-gluconate [cytosol] + H+ [cytosol]
   Genes: 548485.3.peg.1184 or 548485.3.peg.1201

55. D-glucose transport in via proton symport
   D-glucose [extracellular space] + H+ [extracellular space] → D-glucose [cytosol] + H+ [cytosol]
   Genes: 548485.3.peg.584

56. L-glutamine transport via ABC system, EC 3.6.3.21
   ATP [cytosol] + L-glutamine [extracellular space] + H2O [cytosol] → ADP [cytosol] + L-glutamine [cytosol] + H+ [cytosol] + phosphate [cytosol]
   Genes: 548485.3.peg.245 and 548485.3.peg.753

57. L-glutamate transport via proton symport, reversible
   L-glutamate(1-) [extracellular space] + H+ [extracellular space] ⇌ L-glutamate(1-) [cytosol] + H+ [cytosol]
   Genes: 548485.3.peg.69

58. Glycine betaine transport via ABC system
   ATP [cytosol] + glycine betaine [extracellular space] + H2O [cytosol] → ADP [cytosol] + glycine betaine [cytosol] + H+ [cytosol] + phosphate [cytosol]
   Genes: 548485.3.peg.1371 and 548485.3.peg.1372

59. Glycerol Transport via Channel
   Glycerol [cytosol] ⇌ Glycerol [extracellular space]
   Genes: 548485.3.peg.88

60. Glycine Reversible Transport via Proton Symport
   Glycine [extracellular space] + H+ [extracellular space] ⇌ Glycine [cytosol] + H+ [cytosol]
   Genes: 548485.3.peg.1567 or 548485.3.peg.244

61. Transport of Guanine
   Guanine [extracellular space] ⇌ Guanine [cytosol]

62. H2O Transport via Diffusion
   H2O [extracellular space] ⇌ H2O [cytosol]

63. hydrogen transport
   Hydrogen [cytosol] ⇌ Hydrogen [extracellular space]

64. Fatty Acid Transport via Diffusion
   Hexadecanoate (n-C16:0) [extracellular space] ⇌ Hexadecanoate (n-C16:0) [cytosol]

65. Heme transport via ABC system, EC 3.6.3.41
   ATP [cytosol] + H2O [cytosol] + Protoheme [extracellular space] → ADP [cytosol] + H+ [cytosol] + Protoheme [cytosol] + phosphate [cytosol]

66. Mercury (Hg+2) ABC transporter
   ATP [cytosol] + H2O [cytosol] + Hg2+ [cytosol] → ADP [cytosol] + H+ [cytosol] + Hg2+ [extracellular space] + phosphate [cytosol]
   Genes: 548485.3.peg.835 and 548485.3.peg.836

67. L-histidine transport via ABC system, EC 3.6.3.21
   ATP [cytosol] + H2O [cytosol] + L-histidine [extracellular space] → ADP [cytosol] + H+ [cytosol] + L-histidine [cytosol] + phosphate [cytosol]

68. Hypoxanthine transport irreversible
   Hypoxanthine [extracellular space] → Hypoxanthine [cytosol]
   Genes: 548485.3.peg.497

69. L-isoleucine reversible transport via proton symport
   H+ [extracellular space] + L-isoleucine [extracellular space] ⇌ H+ [cytosol] + L-isoleucine [cytosol]
   Genes: 548485.3.peg.158 or 548485.3.peg.479

70. Indole-3-acetate transport in via proton symport reversible
   H+ [extracellular space] + indole-3-acetate [extracellular space] ⇌ H+ [cytosol] + indole-3-acetate [cytosol]

71. Transport of Inosine (Diffusion)
   Inosine [extracellular space] ⇌ Inosine [cytosol]

72. L-leucine reversible transport via proton symport
   H+ [extracellular space] + L-leucine [extracellular space] ⇌ H+ [cytosol] + L-leucine [cytosol]
   Genes: 548485.3.peg.158 or 548485.3.peg.479

73. L-lysine reversible transport via proton symport
   H+ [extracellular space] + L-lysinium(1+) [extracellular space] ⇌ H+ [cytosol] + L-lysinium(1+) [cytosol]
   Genes: 548485.3.peg.765 and 548485.3.peg.766

74. L-Lactate Reversible Transport via Proton Symport
   H+ [extracellular space] + (S)-lactate [extracellular space] ⇌ H+ [cytosol] + (S)-lactate [cytosol]

75. maltose transport via ABC system, EC 3.6.3.19
   ATP [cytosol] + H2O [cytosol] + Maltose [extracellular space] → ADP [cytosol] + H+ [cytosol] + Maltose [cytosol] + phosphate [cytosol]

76. mannotriose transport via ABC transporter
   ATP [cytosol] + H2O [cytosol] + mannotriose (beta-1,4) [extracellular space] → ADP [cytosol] + H+ [cytosol] + mannotriose (beta-1,4) [cytosol] + phosphate [cytosol]

77. melibiose transport via ABC system (import)
   ATP [cytosol] + H2O [cytosol] + Melibiose [extracellular space] → ADP [cytosol] + H+ [cytosol] + Melibiose [cytosol] + phosphate [cytosol]

78. D-methionine transport via ABC system
   ATP [cytosol] + H2O [cytosol] + D-Methionine [extracellular space] → ADP [cytosol] + H+ [cytosol] + D-Methionine [cytosol] + phosphate [cytosol]
   Genes: (548485.3.peg.1377 and 548485.3.peg.1379) or (548485.3.peg.1377 and 548485.3.peg.1488) or (548485.3.peg.1377 and 548485.3.peg.677)

79. L-methionine S-oxide transport via ABC system
   ATP [cytosol] + H2O [cytosol] + L-Methionine Sulfoxide [extracellular space] → ADP [cytosol] + H+ [cytosol] + L-Methionine Sulfoxide [cytosol] + phosphate [cytosol]
   Genes: (548485.3.peg.1377 and 548485.3.peg.1379) or (548485.3.peg.1377 and 548485.3.peg.1488) or (548485.3.peg.1377 and 548485.3.peg.677)

80. L-methionine-S-oxide reductase, reversible
   L-Methionine Sulfoxide + Reduced thioredoxin ⇌ H2O + L-methionine + Oxidized thioredoxin  (cytosol)
   Genes: 548485.3.peg.1489

81. L-methionine R-oxide transport via ABC system
   ATP [cytosol] + H2O [cytosol] + L-methionine-R-sulfoxide [extracellular space] → ADP [cytosol] + H+ [cytosol] + L-methionine-R-sulfoxide [cytosol] + phosphate [cytosol]
   Genes: (548485.3.peg.1377 and 548485.3.peg.1379) or (548485.3.peg.1377 and 548485.3.peg.1488) or (548485.3.peg.1377 and 548485.3.peg.677)

82. L-methionine transport via ABC system
   ATP [cytosol] + H2O [cytosol] + L-methionine [extracellular space] → ADP [cytosol] + H+ [cytosol] + L-methionine [cytosol] + phosphate [cytosol]
   Genes: (548485.3.peg.1377 and 548485.3.peg.1379) or (548485.3.peg.1377 and 548485.3.peg.1488) or (548485.3.peg.1377 and 548485.3.peg.677)

83. Menaquinone Secretion/ Uptake (Menaquinone 8)
   Menaquinone 8 [cytosol] ⇌ Menaquinone 8 [extracellular space]

84. manganese transport in via proton symport
   H+ [extracellular space] + Mn2+ [extracellular space] → H+ [cytosol] + Mn2+ [cytosol]
   Genes: 548485.3.peg.428 or 548485.3.peg.708

85. Nicotinic acid transport by proton symport reversible
   H+ [cytosol] + Nicotinate [cytosol] ⇌ H+ [extracellular space] + Nicotinate [extracellular space]

86. Sodium Proton Antiporter (H:Na Is 1:1)
   H+ [extracellular space] + Sodium [cytosol] ⇌ H+ [cytosol] + Sodium [extracellular space]
   Genes: 548485.3.peg.174 or 548485.3.peg.174

87. Transport of Ammonium ion
   Ammonium [extracellular space] ⇌ Ammonium [cytosol]
   Genes: 548485.3.peg.851

88. NMN permease
   NMN [extracellular space] → NMN [cytosol]

89. nitrate transport in via proton symport
   H+ [extracellular space] + Nitrate [extracellular space] → H+ [cytosol] + Nitrate [cytosol]
   Genes: 548485.3.peg.1788

90. O2 Transport (Diffusion)
   O2 [extracellular space] ⇌ O2 [cytosol]

91. Fatty Acid Transport via Diffusion
   octadecanoate (n-C18:0) [extracellular space] ⇌ octadecanoate (n-C18:0) [cytosol]

92. Fatty Acid Transport via Diffusion
   octadecenoate (n-C18:1) [extracellular space] ⇌ octadecenoate (n-C18:1) [cytosol]

93. Lead (Pb+2) ABC transporter
   ATP [cytosol] + H2O [cytosol] + Lead [cytosol] → ADP [cytosol] + H+ [cytosol] + Lead [extracellular space] + phosphate [cytosol]
   Genes: 548485.3.peg.835 and 548485.3.peg.836

94. phosphate transport via ABC system, EC 3.6.3.27
   ATP [cytosol] + H2O [cytosol] + phosphate [extracellular space] → ADP [cytosol] + H+ [cytosol] + 2 phosphate [cytosol]
   Genes: 548485.3.peg.695 and 548485.3.peg.696 and 548485.3.peg.697 and 548485.3.peg.698

95. Pantothenate sodium symporter
   Sodium [extracellular space] + (R)-Pantothenate [extracellular space] → Sodium [cytosol] + (R)-Pantothenate [cytosol]

96. L-proline transport via ABC system
   ATP [cytosol] + H2O [cytosol] + L-proline [extracellular space] → ADP [cytosol] + H+ [cytosol] + phosphate [cytosol] + L-proline [cytosol]
   Genes: 548485.3.peg.1372

97. Putrescine-ABC transport, EC 3.6.3.31
   ATP [cytosol] + H2O [cytosol] + Putrescine [extracellular space] → ADP [cytosol] + H+ [cytosol] + phosphate [cytosol] + Putrescine [cytosol]
   Genes: 548485.3.peg.193 and 548485.3.peg.194 and 548485.3.peg.195 and 548485.3.peg.196

98. raffinose transport via ABC system (import)
   ATP [cytosol] + H2O [cytosol] + Raffinose [extracellular space] → ADP [cytosol] + H+ [cytosol] + phosphate [cytosol] + Raffinose [cytosol]

99. riboflavin transport in via proton symport reversible
   H+ [extracellular space] + Riboflavin [extracellular space] ⇌ H+ [cytosol] + Riboflavin [cytosol]
   Genes: 548485.3.peg.1147

100. L-serine reversible transport via proton symport
   H+ [extracellular space] + L-serine [extracellular space] ⇌ H+ [cytosol] + L-serine [cytosol]
   Genes: 548485.3.peg.1567 or 548485.3.peg.244

101. Siroheme transport via ABC system
   ATP [cytosol] + H2O [cytosol] + Siroheme [extracellular space] → ADP [cytosol] + H+ [cytosol] + phosphate [cytosol] + Siroheme [cytosol]

102. sulfate transport in via proton symport
   H+ [extracellular space] + sulfate [extracellular space] ⇌ H+ [cytosol] + sulfate [cytosol]

103. spermidine transport via ABC system, EC 3.6.3.31
   ATP [cytosol] + H2O [cytosol] + Spermidine [extracellular space] → ADP [cytosol] + H+ [cytosol] + phosphate [cytosol] + Spermidine [cytosol]
   Genes: 548485.3.peg.193 and 548485.3.peg.194 and 548485.3.peg.195 and 548485.3.peg.196

104. stachyose transport via ABC system (import)
   ATP [cytosol] + H2O [cytosol] + Stachyose [extracellular space] → ADP [cytosol] + H+ [cytosol] + phosphate [cytosol] + Stachyose [cytosol]

105. succinate transport via proton symport
   H+ [extracellular space] + Succinate [extracellular space] ⇌ H+ [cytosol] + Succinate [cytosol]

106. sucrose transport in via proton symport
   H+ [extracellular space] + Sucrose [extracellular space] → H+ [cytosol] + Sucrose [cytosol]

107. Thymidine Transport in via Proton Symport Reversible
   H+ [extracellular space] + Thymidine [extracellular space] ⇌ H+ [cytosol] + Thymidine [cytosol]

108. thiamine transport via ABC system
   ATP [cytosol] + H2O [cytosol] + Thiamin [extracellular space] → ADP [cytosol] + H+ [cytosol] + phosphate [cytosol] + Thiamin [cytosol]
   Genes: 548485.3.peg.176 and 548485.3.peg.177

109. Thiamine Transport in via Proton Antiport
   H+ [cytosol] + Thiamin [extracellular space] ⇌ H+ [extracellular space] + Thiamin [cytosol]
   Genes: 548485.3.peg.1343

110. L-threonine reversible transport via proton symport
   H+ [extracellular space] + L-threonine [extracellular space] ⇌ H+ [cytosol] + L-threonine [cytosol]

111. L-tryptophan reversible transport via proton symport
   H+ [extracellular space] + L-tryptophan [extracellular space] ⇌ H+ [cytosol] + L-tryptophan [cytosol]

112. Tetradecanoate (Transport)
   tetradecanoate (n-C14:0) [extracellular space] ⇌ tetradecanoate (n-C14:0) [cytosol]

113. L-tyrosine reversible transport via proton symport
   H+ [extracellular space] + L-tyrosine [extracellular space] ⇌ H+ [cytosol] + L-tyrosine [cytosol]

114. uracil transport in via proton symport
   H+ [extracellular space] + uracil [extracellular space] → H+ [cytosol] + uracil [cytosol]
   Genes: 548485.3.peg.1343 or 548485.3.peg.637

115. Urea Transport via Facilitate Diffusion
   Urea [extracellular space] ⇌ Urea [cytosol]

116. Uridine Transport in via Proton Symport Reversible
   H+ [extracellular space] + Uridine [extracellular space] ⇌ H+ [cytosol] + Uridine [cytosol]

117. L-valine reversible transport via proton symport
   H+ [extracellular space] + L-valine [extracellular space] ⇌ H+ [cytosol] + L-valine [cytosol]
   Genes: 548485.3.peg.158 or 548485.3.peg.479

118. xanthine transport in via proton symport
   H+ [extracellular space] + Xanthine [extracellular space] → H+ [cytosol] + Xanthine [cytosol]
   Genes: 548485.3.peg.461

119. D-Xylose Reversible Transport
   aldehydo-D-xylose [extracellular space] ⇌ aldehydo-D-xylose [cytosol]
   Genes: 548485.3.peg.655

120. Major Facilitator (Mfs) Tcdb:2.A.18.6.3
   L-glutamate(1-) [extracellular space] + Sodium [extracellular space] → L-glutamate(1-) [cytosol] + Sodium [cytosol]
   Genes: 548485.3.peg.69

121. Major Facilitator(MFS) TCDB:2.A.1.14.6
   Chloride [extracellular space] ⇌ Chloride [cytosol]
   Genes: 548485.3.peg.1611

122. Copper transport via ABC system, EC 3.6.3.4
   ATP [cytosol] + Cu2+ [extracellular space] + H2O [cytosol] → ADP [cytosol] + Cu2+ [cytosol] + H+ [cytosol] + phosphate [cytosol]
   Genes: 548485.3.peg.835 and 548485.3.peg.836

123. Copper export via ATPase, EC 3.6.3, 3.6.3.4
   ATP [cytosol] + Cu2+ [cytosol] + H2O [cytosol] → ADP [cytosol] + Cu2+ [extracellular space] + H+ [cytosol] + phosphate [cytosol]
   Genes: 548485.3.peg.835 and 548485.3.peg.836

124. magnesium transport via ABC system, EC 3.6.3.2
   ATP [cytosol] + H2O [cytosol] + magnesium [extracellular space] → ADP [cytosol] + H+ [cytosol] + magnesium [cytosol] + phosphate [cytosol]

125. magnesium transport in/out via permease (no H+)
   magnesium [cytosol] ⇌ magnesium [extracellular space]
   Genes: 548485.3.peg.463

126. nitrite transport in via proton symport, reversible
   H+ [extracellular space] + Nitrite [extracellular space] ⇌ H+ [cytosol] + Nitrite [cytosol]
   Genes: 548485.3.peg.1788

127. nitrate transport in via nitrite antiport
   Nitrite [cytosol] + Nitrate [extracellular space] → Nitrite [extracellular space] + Nitrate [cytosol]
   Genes: HMPREF0536_0934

128. D-ribose transport out via ABC system
   ATP [cytosol] + H2O [cytosol] + D-ribose [cytosol] → ADP [cytosol] + H+ [cytosol] + phosphate [cytosol] + D-ribose [extracellular space]
   Genes: 548485.3.peg.583

129. D-ribose transport via ABC system, EC 3.6.3.17
   ATP [cytosol] + H2O [cytosol] + D-ribose [extracellular space] → ADP [cytosol] + H+ [cytosol] + phosphate [cytosol] + D-ribose [cytosol]
   Genes: 548485.3.peg.583

Subsystem: Transport, extracellular